SRR9222191.asm1 (Gibbons-Lab/2021_microbiome_course_data): Polyprenyl Metabolism
Organism: an organism or community that the file does not name
6 reactions and 3 genes.
The model file names no subsystems; reactions are grouped by the subsystem or pathway that their identifiers have in BiGG, VMH, KEGG or MetaCyc, so a group may be only a fragment of its pathway.

reaction | equation | compartment | EC | gene rule | PMID
HMEDS | 2-C-methyl-D-erythritol 2,4-cyclodiphosphate + 2 Reduced ferredoxin → 2 Oxidized ferredoxin + H2O + Hmbpp c | cytosol | - | k79_139_167 | -
HMEDR | 2 H+ + Hmbpp c + NADH → H2O + Isopentenyl diphosphate + NAD+ | cytosol | - | - | -
Decaprenyl synthase | Farnesyl diphosphate + 7 Isopentenyl diphosphate → All trans Decaprenyl diphosphate + 7 Diphosphate | cytosol | 2.5.1.91 | k79_104_14 or k79_141_78 | -
Undecaprenyl-diphosphate synthase | All trans Decaprenyl diphosphate + Isopentenyl diphosphate + H+ → Diphosphate + Undecaprenyl diphosphate | cytosol | - | k79_104_14 | -
IPDPUDCT | Geranylgeranyl diphosphate + 7 Isopentenyl diphosphate + H+ → 7 Diphosphate + Undecaprenyl diphosphate | cytosol | - | k79_104_14 | -
2C-methyl-D-erythritol 2,4 cyclodiphosphate dehydratase | 2-C-methyl-D-erythritol 2,4-cyclodiphosphate + H+ → 1-hydroxy-2-methyl-2-(E)-butenyl 4-diphosphate + H2O | cytosol | - | k79_139_167 | -